Transport in Escherichia coli (genome 562.14013) (part 1 of 2)
Subsystem of BiGGr 562_14013, a genome-scale metabolic model of Escherichia coli (genome 562.14013). It holds 132 reactions and 102 genes.
The model file names no subsystems; reactions are grouped by the subsystem or pathway that their identifiers have in BiGG, VMH, KEGG or MetaCyc, so a group may be only a fragment of its pathway.

1. N-acetylmuramate transport via diffusion (extracellular to periplasm) (__Ecoli_panGEMs__ACMUMtex)
   N-Acetylmuramate [extracellular space] -> N-Acetylmuramate [periplasm]
   Genes: OPABBGCH_03537 or OPABBGCH_02799 or OPABBGCH_02305 or OPABBGCH_01378

2. N-acetylmuramate transport via PEP:Pyr PTS (periplasm) (__Ecoli_panGEMs__ACMUMptspp)
   N-Acetylmuramate [periplasm] + phosphonatoenolpyruvate [cytosol] -> N-acetyl-beta-muramate 6-phosphate [cytosol] + pyruvate [cytosol]
   Genes: OPABBGCH_01189 and OPABBGCH_01190 and OPABBGCH_01191 and OPABBGCH_01178

3. Nitrate reductase (Ubiquinol-8) (__Ecoli_panGEMs__NO3R1bpp)
   nitrate [periplasm] + ubiquinol-8 [cytosol] -> H2O [periplasm] + nitrite [periplasm] + ubiquinone-8 [cytosol]
   Genes: OPABBGCH_01389 and OPABBGCH_01392 and OPABBGCH_01390 and OPABBGCH_01388 and OPABBGCH_01391

4. Nitrite Reductase (Menaquinole-8, periplasm) (__Ecoli_panGEMs__NTRIR4pp)
   2 hydron [periplasm] + 3 menaquinol-8 [cytosol] + nitrite [periplasm] -> 2 H2O [periplasm] + 3 menaquinone-8 [cytosol] + ammonium [periplasm]
   Genes: OPABBGCH_04181 and OPABBGCH_04180 and OPABBGCH_04179 and OPABBGCH_04178

5. DsbA protein reoxidation reaction (anaerobic) (__Ecoli_panGEMs__DSBAO2)
   Periplasmic protein disulfide isomerase I (reduced) [periplasm] + menaquinone-8 [cytosol] -> Periplasmic protein disulfide isomerase I (oxidized) [periplasm] + menaquinol-8 [cytosol]
   Genes: OPABBGCH_02552 and OPABBGCH_04405

6. Nitrate reductase (Menaquinol-8) (periplasm) (__Ecoli_panGEMs__NO3R2pp)
   2 hydron [cytosol] + menaquinol-8 [cytosol] + nitrate [cytosol] -> H2O [cytosol] + 2 hydron [periplasm] + menaquinone-8 [cytosol] + nitrite [cytosol]
   Genes: (OPABBGCH_02195 and OPABBGCH_02194 and OPABBGCH_02196 and OPABBGCH_02197) or (OPABBGCH_02503 and OPABBGCH_02500 and OPABBGCH_02501 and OPABBGCH_02502)

7. thymidine transport in via proton symport (periplasm) (THMDt2pp:2)
   hydron [periplasm] + thymidine [periplasm] <-> hydron [cytosol] + thymidine [cytosol]
   Genes: OPABBGCH_01201

8. adenosine transport in via proton symport (periplasm) (ADNt2pp:2)
   adenosine [periplasm] + hydron [periplasm] <-> adenosine [cytosol] + hydron [cytosol]
   Genes: OPABBGCH_01201

9. cytidine transport in via proton symport (periplasm) (CYTDt2pp:2)
   cytidine [periplasm] + hydron [periplasm] <-> cytidine [cytosol] + hydron [cytosol]
   Genes: OPABBGCH_01201

10. Nitrate reductase (Ubiquinol-8) (periplasm) (__Ecoli_panGEMs__NO3R1pp)
   2 hydron [cytosol] + nitrate [cytosol] + ubiquinol-8 [cytosol] -> H2O [cytosol] + 2 hydron [periplasm] + nitrite [cytosol] + ubiquinone-8 [cytosol]
   Genes: (OPABBGCH_02195 and OPABBGCH_02194 and OPABBGCH_02196 and OPABBGCH_02197) or (OPABBGCH_02503 and OPABBGCH_02500 and OPABBGCH_02501 and OPABBGCH_02502)

11. Coprogen transport via ton system (extracellular) (__Ecoli_panGEMs__CPGNtonex)
   Coprogen [extracellular space] + hydron [periplasm] -> Coprogen [periplasm] + hydron [cytosol]
   Genes: OPABBGCH_02629 and OPABBGCH_02461 and OPABBGCH_00541 and OPABBGCH_00540

12. Coprogen transport via ABC system (periplasm) (__Ecoli_panGEMs__CPGNabcpp)
   ATP(4-) [cytosol] + Coprogen [periplasm] + H2O [cytosol] -> ADP(3-) [cytosol] + Coprogen [cytosol] + hydron [cytosol] + phosphate [cytosol]
   Genes: OPABBGCH_03648 and OPABBGCH_03646 and OPABBGCH_03647

13. Fe-enterobactin transport via ton system (extracellular) (__Ecoli_panGEMs__FEENTERtonex)
   Fe-enterobactin [extracellular space] + hydron [periplasm] -> Fe-enterobactin [periplasm] + hydron [cytosol]
   Genes: OPABBGCH_03228 and OPABBGCH_02461 and OPABBGCH_00541 and OPABBGCH_00540

14. Fe-enterobactin transport via ABC system (periplasm) (__Ecoli_panGEMs__FEENTERabcpp)
   ATP(4-) [cytosol] + Fe-enterobactin [periplasm] + H2O [cytosol] -> ADP(3-) [cytosol] + Fe-enterobactin [cytosol] + hydron [cytosol] + phosphate [cytosol]
   Genes: OPABBGCH_03222 and OPABBGCH_03219 and OPABBGCH_03221 and OPABBGCH_03223

15. Ferroxamine (minus Fe3) secretion (to extracellular) (__Ecoli_panGEMs__FEOXAMUtex)
   Ferroxamine minus Fe(3) [periplasm] + hydron [periplasm] -> Ferroxamine minus Fe(3) [extracellular space] + hydron [cytosol]

16. Fe(III)hydroxamate unloaded secretion (extracellular) (__Ecoli_panGEMs__FE3HOXUtpp)
   Fe(III)hydoxamate, unloaded [periplasm] + hydron [periplasm] -> Fe(III)hydoxamate, unloaded [extracellular space] + hydron [cytosol]

17. Ferroxamine (minus Fe3) secretion (to periplasm) (__Ecoli_panGEMs__FEOXAMUtpp)
   Ferroxamine minus Fe(3) [cytosol] + hydron [periplasm] -> Ferroxamine minus Fe(3) [periplasm] + hydron [cytosol]

18. Ferrichrome (minus Fe) secretion (to periplasm) (__Ecoli_panGEMs__FECRMUtpp)
   Ferrichrome minus Fe(III) [cytosol] + hydron [periplasm] -> Ferrichrome minus Fe(III) [periplasm] + hydron [cytosol]

19. Ferrichrome (minus Fe) secretion (to extracellular) (__Ecoli_panGEMs__FECRMUtex)
   Ferrichrome minus Fe(III) [periplasm] + hydron [periplasm] -> Ferrichrome minus Fe(III) [extracellular space] + hydron [cytosol]

20. Nitrite Reductase (Ubiquinole-8, periplasm) (__Ecoli_panGEMs__NTRIR3pp)
   2 hydron [periplasm] + nitrite [periplasm] + 3 ubiquinol-8 [cytosol] -> 2 H2O [periplasm] + ammonium [periplasm] + 3 ubiquinone-8 [cytosol]
   Genes: OPABBGCH_04181 and OPABBGCH_04180 and OPABBGCH_04179 and OPABBGCH_04178

21. GlcNAc-anhMurNAc tripeptide transport in via proton symport (periplasm) (__Ecoli_panGEMs__AGM3Pt2pp)
   N-Acetyl-D-glucosamine(anhydrous)N-Acetylmuramyl-tripeptide [periplasm] + hydron [periplasm] -> N-Acetyl-D-glucosamine(anhydrous)N-Acetylmuramyl-tripeptide [cytosol] + hydron [cytosol]
   Genes: OPABBGCH_03352

22. GlcNAc-anhMurNAc tetrapeptide transport in via proton symport (periplasm) (__Ecoli_panGEMs__AGM4Pt2pp)
   N-Acetyl-D-glucosamine(anhydrous)N-Acetylmuramyl-tetrapeptide [periplasm] + hydron [periplasm] -> N-Acetyl-D-glucosamine(anhydrous)N-Acetylmuramyl-tetrapeptide [cytosol] + hydron [cytosol]
   Genes: OPABBGCH_03352

23. GlcNAc-anhMurNAc transport in via proton symport (periplasm) (__Ecoli_panGEMs__AGMt2pp)
   N-Acetyl-D-glucosamine(anhydrous)N-Acetylmuramic acid [periplasm] + hydron [periplasm] -> N-Acetyl-D-glucosamine(anhydrous)N-Acetylmuramic acid [cytosol] + hydron [cytosol]
   Genes: OPABBGCH_03352

24. Coprogen unloaded secretion (__Ecoli_panGEMs__CPGNUtpp)
   Coprogen unloaded (no Fe(III)) [cytosol] + hydron [periplasm] -> Coprogen unloaded (no Fe(III)) [periplasm] + hydron [cytosol]

25. Coprogen unloaded secretion (extracellular) (__Ecoli_panGEMs__CPGNUtex)
   Coprogen unloaded (no Fe(III)) [periplasm] + hydron [periplasm] -> Coprogen unloaded (no Fe(III)) [extracellular space] + hydron [cytosol]

26. Ferrichrome transport via ton system (extracellular) (__Ecoli_panGEMs__FECRMtonex)
   Ferrichrome [extracellular space] + hydron [periplasm] -> Ferrichrome [periplasm] + hydron [cytosol]
   Genes: OPABBGCH_02461 and OPABBGCH_00541 and OPABBGCH_00540 and OPABBGCH_03649

27. Ferrichrome transport via ABC system (periplasm) (__Ecoli_panGEMs__FECRMabcpp)
   ATP(4-) [cytosol] + Ferrichrome [periplasm] + H2O [cytosol] -> ADP(3-) [cytosol] + Ferrichrome [cytosol] + hydron [cytosol] + phosphate [cytosol]
   Genes: OPABBGCH_03646 and OPABBGCH_03647 and OPABBGCH_03648

28. Aerobactin transport via ton system (extracellular) (__Ecoli_panGEMs__ARBTNtonex)
   Aerobactin [extracellular space] + hydron [periplasm] -> Aerobactin [periplasm] + hydron [cytosol]

29. Aerobactin transport via ABC system (periplasm) (__Ecoli_panGEMs__ARBTNabcpp)
   Aerobactin [periplasm] + ATP(4-) [cytosol] + H2O [cytosol] -> ADP(3-) [cytosol] + Aerobactin [cytosol] + hydron [cytosol] + phosphate [cytosol]
   Genes: OPABBGCH_03648 and OPABBGCH_03646 and OPABBGCH_03647

30. Fe(III)hydroxamine transport via ton system (extracellular) (__Ecoli_panGEMs__FE3HOXtonex)
   Fe(III)hydroxamate [extracellular space] + hydron [periplasm] -> Fe(III)hydroxamate [periplasm] + hydron [cytosol]
   Genes: OPABBGCH_02461 and OPABBGCH_00541 and OPABBGCH_00540 and OPABBGCH_03649

31. Ferric-dicitrate transport via ABC system (periplasm) (__Ecoli_panGEMs__FE3HOXabcpp)
   ATP(4-) [cytosol] + Fe(III)hydroxamate [periplasm] + H2O [cytosol] -> ADP(3-) [cytosol] + Fe(III)hydroxamate [cytosol] + hydron [cytosol] + phosphate [cytosol]
   Genes: OPABBGCH_03648 and OPABBGCH_03647 and OPABBGCH_03646

32. Fe(III)hydroxamate unloaded secretion (__Ecoli_panGEMs__FE3HOXUtex)
   Fe(III)hydoxamate, unloaded [cytosol] + hydron [periplasm] -> Fe(III)hydoxamate, unloaded [periplasm] + hydron [cytosol]

33. Ferric 2,3-dihydroxybenzoylserine transport via ton system (extracellular) (__Ecoli_panGEMs__FE3DHBZStonex)
   Ferric 2,3-dihydroxybenzoylserine [extracellular space] + hydron [periplasm] -> Ferric 2,3-dihydroxybenzoylserine [periplasm] + hydron [cytosol]
   Genes: (OPABBGCH_02461 and OPABBGCH_00541 and OPABBGCH_00540 and OPABBGCH_03017) or (OPABBGCH_02461 and OPABBGCH_00541 and OPABBGCH_00540 and OPABBGCH_01439)

34. Ferroxamine transport via ton system (extracellular) (__Ecoli_panGEMs__FEOXAMtonex)
   Generic ferrioxamine-Fe-III [extracellular space] + hydron [periplasm] -> Generic ferrioxamine-Fe-III [periplasm] + hydron [cytosol]
   Genes: OPABBGCH_03649 and OPABBGCH_02461 and OPABBGCH_00541 and OPABBGCH_00540

35. Ferroxamine transport via ABC system (periplasm) (__Ecoli_panGEMs__FEOXAMabcpp)
   ATP(4-) [cytosol] + Generic ferrioxamine-Fe-III [periplasm] + H2O [cytosol] -> ADP(3-) [cytosol] + Generic ferrioxamine-Fe-III [cytosol] + hydron [cytosol] + phosphate [cytosol]
   Genes: OPABBGCH_03647 and OPABBGCH_03646 and OPABBGCH_03648

36. 2,3-diaminopropionate transport in via proton symport (__Ecoli_panGEMs__23DAPPAt2pp)
   2,3-diaminopropionate [periplasm] + hydron [periplasm] -> 2,3-diaminopropionate [cytosol] + hydron [cytosol]

37. Fusidic acid transport via TolC system (__Ecoli_panGEMs__FUSAtpp)
   Fusidic acid [periplasm] + hydron [periplasm] -> Fusidic acid [extracellular space] + hydron [cytosol]
   Genes: (OPABBGCH_03323 and OPABBGCH_00501 and OPABBGCH_03324) or (OPABBGCH_03323 and OPABBGCH_00501 and OPABBGCH_01146)

38. Fusidic acid transport via diffusion (extracellular to periplasm) (__Ecoli_panGEMs__FUSAtex)
   Fusidic acid [extracellular space] <-> Fusidic acid [periplasm]
   Genes: OPABBGCH_01378 or OPABBGCH_02799 or OPABBGCH_02305 or OPABBGCH_03537

39. Indole transport via proton symport, irreversible (periplasm) (INDOLEt2pp:2)
   hydron [periplasm] + 3H-indole [periplasm] -> hydron [cytosol] + 3H-indole [cytosol]
   Genes: OPABBGCH_00341

40. 1-O-methyl-Beta-D-glucuronate transport via proton symport (periplasm) (__Ecoli_panGEMs__METGLCURt2pp)
   hydron [periplasm] + 1-O-methyl-Beta-D-glucuronate [periplasm] -> hydron [cytosol] + 1-O-methyl-Beta-D-glucuronate [cytosol]
   Genes: OPABBGCH_02004

41. Ferric-dicitrate transport via ton system (extracellular) (__Ecoli_panGEMs__FE3DCITtonex)
   Fe(III)dicitrate [extracellular space] + hydron [periplasm] -> Fe(III)dicitrate [periplasm] + hydron [cytosol]
   Genes: GAP

42. Iron transport from ferric-dicitrate via ABC system (periplasm) (__Ecoli_panGEMs__FE3DCITabcpp)
   ATP(4-) [cytosol] + Fe(III)dicitrate [periplasm] + H2O [cytosol] -> ADP(3-) [cytosol] + 2 citrate(3-) [cytosol] + iron(3+) [cytosol] + hydron [cytosol] + phosphate [cytosol]
   Genes: GAP

43. Nitrate reductase (Menaquinol-8) (periplasm) (__Ecoli_panGEMs__NO3R2bpp)
   menaquinol-8 [cytosol] + nitrate [periplasm] -> H2O [periplasm] + menaquinone-8 [cytosol] + nitrite [periplasm]
   Genes: OPABBGCH_01388 and OPABBGCH_01391 and OPABBGCH_01392

44. L-ascorbate transport via PEP:Pyr PTS (periplasm) (__Ecoli_panGEMs__ASCBptspp)
   L-ascorbic acid [periplasm] + phosphonatoenolpyruvate [cytosol] -> L-ascorbate-6-phosphate [cytosol] + pyruvate [cytosol]
   Genes: OPABBGCH_04053 and OPABBGCH_04055 and OPABBGCH_01191 and OPABBGCH_01190 and OPABBGCH_04054

45. Maltotriose transport via diffusion (extracellular to periplasm) irreversible (__Ecoli_panGEMs__MALTTRtexi)
   Maltotriose [extracellular space] -> Maltotriose [periplasm]
   Genes: OPABBGCH_04217

46. Maltotriose transport via ABC system (periplasm) (__Ecoli_panGEMs__MALTTRabcpp)
   ATP(4-) [cytosol] + H2O [cytosol] + Maltotriose [periplasm] -> ADP(3-) [cytosol] + hydron [cytosol] + Maltotriose [cytosol] + phosphate [cytosol]
   Genes: OPABBGCH_04220 and OPABBGCH_04218 and OPABBGCH_04221 and OPABBGCH_04222

47. MaltotetraoseMaltotriose transport via diffusion (extracellular to periplasm) irreversible (__Ecoli_panGEMs__MALTTTRtexi)
   Maltotetraose [extracellular space] -> Maltotetraose [periplasm]
   Genes: OPABBGCH_04217

48. Maltotetraose transport via ABC system (periplasm) (__Ecoli_panGEMs__MALTTTRabcpp)
   ATP(4-) [cytosol] + H2O [cytosol] + Maltotetraose [periplasm] -> ADP(3-) [cytosol] + hydron [cytosol] + Maltotetraose [cytosol] + phosphate [cytosol]
   Genes: OPABBGCH_04221 and OPABBGCH_04222 and OPABBGCH_04220 and OPABBGCH_04218

49. MaltopentaoseMaltotriose transport via diffusion (extracellular to periplasm) irreversible (__Ecoli_panGEMs__MALTPTtexi)
   Maltopentaose [extracellular space] -> Maltopentaose [periplasm]
   Genes: OPABBGCH_04217

50. Maltopentaose transport via ABC system (periplasm) (__Ecoli_panGEMs__MALTPTabcpp)
   ATP(4-) [cytosol] + H2O [cytosol] + Maltopentaose [periplasm] -> ADP(3-) [cytosol] + hydron [cytosol] + Maltopentaose [cytosol] + phosphate [cytosol]
   Genes: OPABBGCH_04218 and OPABBGCH_04222 and OPABBGCH_04221 and OPABBGCH_04220

51. Thiosulfate transport via diffusion (extracellular to periplasm) (__Ecoli_panGEMs__TSULtex)
   Thiosulfate [extracellular space] <-> Thiosulfate [periplasm]
   Genes: OPABBGCH_03537 or OPABBGCH_02799 or OPABBGCH_02305 or OPABBGCH_01378

52. Thiosulfate transport via ABC system (periplasm) (__Ecoli_panGEMs__TSULabcpp)
   ATP(4-) [cytosol] + H2O [cytosol] + Thiosulfate [periplasm] -> ADP(3-) [cytosol] + hydron [cytosol] + phosphate [cytosol] + Thiosulfate [cytosol]
   Genes: (OPABBGCH_01184 and OPABBGCH_01185 and OPABBGCH_01183 and OPABBGCH_04344) or (OPABBGCH_01185 and OPABBGCH_01182 and OPABBGCH_01183 and OPABBGCH_01184)

53. Lipid (cold) A transport via ABC system (periplasm) (__Ecoli_panGEMs__LIPACabcpp)
   ATP(4-) [cytosol] + H2O [cytosol] + Cold adapted KDO(2)-lipid (A) [cytosol] -> ADP(3-) [cytosol] + hydron [cytosol] + Cold adapted KDO(2)-lipid (A) [periplasm] + phosphate [cytosol]
   Genes: OPABBGCH_02814

54. Cold lipid A transport via ABC system (periplasm to extracellular) (__Ecoli_panGEMs__CLIPAabctex)
   ATP(4-) [cytosol] + H2O [cytosol] + Cold adapted KDO(2)-lipid (A) [periplasm] -> ADP(3-) [cytosol] + hydron [cytosol] + Cold adapted KDO(2)-lipid (A) [extracellular space] + phosphate [cytosol]
   Genes: OPABBGCH_03925 and OPABBGCH_03926 and OPABBGCH_00303 and OPABBGCH_00301 and OPABBGCH_00302 and OPABBGCH_03746 and OPABBGCH_03171

55. D-methionine transport via diffusion (extracellular to periplasm) (__Ecoli_panGEMs__METDtex)
   D-Methionine [extracellular space] <-> D-Methionine [periplasm]
   Genes: OPABBGCH_03537 or OPABBGCH_02799 or OPABBGCH_02305 or OPABBGCH_01378

56. D-methionine transport via ABC system (periplasm) (__Ecoli_panGEMs__METDabcpp)
   ATP(4-) [cytosol] + H2O [cytosol] + D-Methionine [periplasm] -> ADP(3-) [cytosol] + hydron [cytosol] + D-Methionine [cytosol] + phosphate [cytosol]
   Genes: OPABBGCH_03601 and OPABBGCH_03600 and OPABBGCH_03602

57. 1,4-alpha-D-glucan transport via diffusion (extracellular to periplasm) irreversible (__Ecoli_panGEMs__14GLUCANtexi)
   1,4-alpha-D-glucan [extracellular space] -> 1,4-alpha-D-glucan [periplasm]
   Genes: OPABBGCH_04217

58. 1,4-alpha-D-glucan transport via ABC system (periplasm) (__Ecoli_panGEMs__14GLUCANabcpp)
   1,4-alpha-D-glucan [periplasm] + ATP(4-) [cytosol] + H2O [cytosol] -> 1,4-alpha-D-glucan [cytosol] + ADP(3-) [cytosol] + hydron [cytosol] + phosphate [cytosol]
   Genes: OPABBGCH_04222 and OPABBGCH_04220 and OPABBGCH_04218 and OPABBGCH_04221

59. LalaDgluMdapDala (pentapeptide) transport via diffusion (extracellular to periplasm) (__Ecoli_panGEMs__4PEPTtex)
   L-alanine-D-glutamate-meso-2,6-diaminoheptanedioate-D-alanine [extracellular space] <-> L-alanine-D-glutamate-meso-2,6-diaminoheptanedioate-D-alanine [periplasm]
   Genes: OPABBGCH_03537 or OPABBGCH_02799 or OPABBGCH_02305 or OPABBGCH_01378

60. Tetrapeptide (LalaDgluMdapDala) transport via ABC system (periplasm) (__Ecoli_panGEMs__4PEPTabcpp)
   L-alanine-D-glutamate-meso-2,6-diaminoheptanedioate-D-alanine [periplasm] + ATP(4-) [cytosol] + H2O [cytosol] -> L-alanine-D-glutamate-meso-2,6-diaminoheptanedioate-D-alanine [cytosol] + ADP(3-) [cytosol] + hydron [cytosol] + phosphate [cytosol]
   Genes: (OPABBGCH_02486 and OPABBGCH_02482 and OPABBGCH_02485 and OPABBGCH_02484 and OPABBGCH_02483) or (OPABBGCH_01415 and OPABBGCH_01412 and OPABBGCH_01414 and OPABBGCH_01413)

61. LalaDgluMdap (tripeptide) transport via diffusion (extracellular to periplasm) (__Ecoli_panGEMs__3PEPTtex)
   L-alanine-D-glutamate-meso-2,6-diaminoheptanedioate [extracellular space] <-> L-alanine-D-glutamate-meso-2,6-diaminoheptanedioate [periplasm]
   Genes: OPABBGCH_03537 or OPABBGCH_02799 or OPABBGCH_02305 or OPABBGCH_01378

62. Tripeptide (LalaDgluMdap) transport via ABC system (periplasm) (__Ecoli_panGEMs__3PEPTabcpp)
   L-alanine-D-glutamate-meso-2,6-diaminoheptanedioate [periplasm] + ATP(4-) [cytosol] + H2O [cytosol] -> L-alanine-D-glutamate-meso-2,6-diaminoheptanedioate [cytosol] + ADP(3-) [cytosol] + hydron [cytosol] + phosphate [cytosol]
   Genes: (OPABBGCH_02484 and OPABBGCH_02482 and OPABBGCH_02485 and OPABBGCH_02322 and OPABBGCH_02483) or (OPABBGCH_01415 and OPABBGCH_01412 and OPABBGCH_01414 and OPABBGCH_01413) or (OPABBGCH_02484 and OPABBGCH_02482 and OPABBGCH_02483 and OPABBGCH_02485 and OPABBGCH_02486)

63. GlcNAc-anhMurNAc transport via diffusion (extracellular to periplasm) (__Ecoli_panGEMs__ANHGMtex)
   N-Acetyl-D-glucosamine(anhydrous)N-Acetylmuramic acid [extracellular space] <-> N-Acetyl-D-glucosamine(anhydrous)N-Acetylmuramic acid [periplasm]
   Genes: OPABBGCH_03537 or OPABBGCH_02799 or OPABBGCH_02305 or OPABBGCH_01378

64. Transport (cytoplasm to periplasm) (__Ecoli_panGEMs__ULA4Ntppi)
   Undecaprenyl phosphate-4-amino-4-deoxy-L-arabinose [cytosol] -> Undecaprenyl phosphate-4-amino-4-deoxy-L-arabinose [periplasm]
   Genes: OPABBGCH_01333 and OPABBGCH_01334

65. 2-Acyl-sn-glycero-3-phosphoethanolamine (n-C12:0) transporter via facilitated diffusion (periplasm) (__Ecoli_panGEMs__2AGPE120tipp)
   2-Acyl-sn-glycero-3-phosphoethanolamine (n-C12:0) [periplasm] -> 2-Acyl-sn-glycero-3-phosphoethanolamine (n-C12:0) [cytosol]
   Genes: OPABBGCH_00745

66. 2-Acyl-sn-glycero-3-phosphatidate (n-C12:0) transporter via facilitated diffusion (periplasm) (__Ecoli_panGEMs__2AGPA120tipp)
   2-dodecanoyl-sn-glycerol 3-phosphate [periplasm] -> 2-dodecanoyl-sn-glycerol 3-phosphate [cytosol]
   Genes: OPABBGCH_00745

67. 2-Acyl-sn-glycero-3-phosphoglycerol (n-C18:0) transporter via facilitated diffusion (periplasm) (__Ecoli_panGEMs__2AGPG180tipp)
   2-Acyl-sn-glycero-3-phosphoglycerol (n-C18:0) [periplasm] -> 2-Acyl-sn-glycero-3-phosphoglycerol (n-C18:0) [cytosol]
   Genes: OPABBGCH_00745

68. 2-Acyl-sn-glycero-3-phosphoglycerol (n-C14:1) transporter via facilitated diffusion (periplasm) (__Ecoli_panGEMs__2AGPG141tipp)
   2-Acyl-sn-glycero-3-phosphoglycerol (n-C14:1) [periplasm] -> 2-Acyl-sn-glycero-3-phosphoglycerol (n-C14:1) [cytosol]
   Genes: OPABBGCH_00745

69. 2-Acyl-sn-glycero-3-phosphoglycerol (n-C16:1) transporter via facilitated diffusion (periplasm) (__Ecoli_panGEMs__2AGPG161tipp)
   2-Acyl-sn-glycero-3-phosphoglycerol (n-C16:1) [periplasm] -> 2-Acyl-sn-glycero-3-phosphoglycerol (n-C16:1) [cytosol]
   Genes: OPABBGCH_00745

70. 2-Acyl-sn-glycero-3-phosphoglycerol (n-C18:1) transporter via facilitated diffusion (periplasm) (__Ecoli_panGEMs__2AGPG181tipp)
   2-Acyl-sn-glycero-3-phosphoglycerol (n-C18:1) [periplasm] -> 2-Acyl-sn-glycero-3-phosphoglycerol (n-C18:1) [cytosol]
   Genes: OPABBGCH_00745

71. Phosphatidylglycerol transport via ABC system (n-C16:1, periplasm) (__Ecoli_panGEMs__PG161abcpp)
   ATP(4-) [cytosol] + H2O [cytosol] + Phosphatidylglycerol (dihexadec-9-enoyl, n-C16:1) [cytosol] -> ADP(3-) [cytosol] + hydron [cytosol] + Phosphatidylglycerol (dihexadec-9-enoyl, n-C16:1) [periplasm] + phosphate [cytosol]
   Genes: OPABBGCH_02814

72. Phosphatidylglycerophosphate transport via ABC system (n-C12:0, periplasm) (__Ecoli_panGEMs__PGP120abcpp)
   ATP(4-) [cytosol] + H2O [cytosol] + Phosphatidylglycerophosphate (didodecanoyl, n-C12:0) [cytosol] -> ADP(3-) [cytosol] + hydron [cytosol] + Phosphatidylglycerophosphate (didodecanoyl, n-C12:0) [periplasm] + phosphate [cytosol]
   Genes: OPABBGCH_02814